Glycine and Serine Metabolism in Streptomyces albus DSM 41398
Subsystem of EMBL GEMs Streptomyces albus DSM 41398, a genome-scale metabolic model of Streptomyces albus DSM 41398. It holds 10 reactions and 16 genes.
The model file names no subsystems; reactions are grouped by the subsystem or pathway that their identifiers have in BiGG, VMH, KEGG or MetaCyc, so a group may be only a fragment of its pathway.

- NADP+ + D-Serine ⇌ 2-Aminomalonate semialdehyde + H+ + NADPH in the cytosol. D-serine dehydrogenase, encoded by WP_040249776.1.
- NADP+ + L-Serine ⇌ 2-Aminomalonate semialdehyde + H+ + NADPH in the cytosol. L-serine dehydrogenase (EC 1.1.1.276), encoded by WP_040249776.1 or WP_040250529.1.
- ATP + (R)-Glycerate → D-Glycerate 2-phosphate + ADP + H+ in the cytosol. Glycerate kinase (EC 2.7.1.31), encoded by WP_078845367.1.
- 3-Phospho-D-glycerate + NAD+ → 3-Phosphohydroxypyruvate + H+ + NADH in the cytosol. Phosphoglycerate dehydrogenase (EC 1.1.1.95), encoded by WP_040247934.1 or WP_040256631.1 or WP_078844748.1.
- 3-Phosphohydroxypyruvate + L-Glutamate → 2-Oxoglutarate + O-Phospho-L-serine in the cytosol. Phosphoserine transaminase (EC 2.6.1.52), encoded by WP_040252278.1.
- H2O + O-Phospho-L-serine → Phosphate + L-Serine in the cytosol. Phosphoserine phosphatase (L-serine) (EC 3.1.3.3), encoded by WP_040254759.1 or WP_040256944.1.
- L-Serine + 5,6,7,8-Tetrahydrofolate ⇌ Glycine + H2O + 5,10-Methylenetetrahydrofolate in the cytosol. Glycine hydroxymethyltransferase, reversible (EC 2.1.2.1), encoded by WP_040248052.1 or WP_052482180.1.
- Acetyl-CoA + Glycine ⇌ L-2-Amino-3-oxobutanoate + CoA in the cytosol. Glycine C-acetyltransferase (EC 2.3.1.37), encoded by WP_040255384.1.
- L-Serine → Ammonium + Pyruvate in the cytosol. L-serine deaminase (EC 4.3.1.19), encoded by WP_040248055.1 or WP_040253116.1.
- NAD+ + L-Threonine → L-2-Amino-3-oxobutanoate + H+ + NADH in the cytosol. L-threonine dehydrogenase (EC 1.1.1.103), encoded by WP_040246776.1 or WP_040255383.1.